Exchange/demand reaction in Escherichia coli MP021017 10
Subsystem of AGORA2 Escherichia coli MP021017 10, a genome-scale metabolic model of Escherichia coli MP021017 10, version 2.01. It holds 579 reactions and 114 genes.

reaction | equation | compartment | EC | gene rule | PMID
Demand for ATP, Cytosolic | ATP + H2O → ADP + H+ + phosphate | cytosol | - | - | -
DNA replication | → DNA replication | cytosol | - | ECMP02101710_RS20730 and ECMP02101710_RS09865 and (WP_000072067.1 or ECMP02101710_RS02960) and unknown gene and ECMP02101710_RS01830 and (WP_000290789.1 or ECMP02101710_RS22790 or ECMP02101710_RS01250) and ECMP02101710_RS18985 and unknown gene and ECMP02101710_RS02950 and (WP_000918827.1 or ECMP02101710_RS06115) and ECMP02101710_RS06340 and unknown gene and ECMP02101710_RS06285 and (ECMP02101710_RS15860 or WP_001295576.1) and ECMP02101710_RS19680 and unknown genes and (WP_001281218.1 or ECMP02101710_RS10675) and unknown gene and ECMP02101710_RS16755 and unknown gene and (ECMP02101710_RS02945 or WP_000059111.1) and ECMP02101710_RS02400 | -
Protein biosynthesis | → Protein biosynthesis | cytosol | - | ECMP02101710_RS01620 and ECMP02101710_RS08590 and ECMP02101710_RS05015 and ECMP02101710_RS05020 and ECMP02101710_RS04990 and ECMP02101710_RS13625 and ECMP02101710_RS21500 and ECMP02101710_RS04960 and ECMP02101710_RS04615 and ECMP02101710_RS04995 and ECMP02101710_RS17760 and ECMP02101710_RS12740 and ECMP02101710_RS03360 and ECMP02101710_RS04970 and ECMP02101710_RS00535 and ECMP02101710_RS05625 and ECMP02101710_RS20710 and ECMP02101710_RS04925 and ECMP02101710_RS0123790 and ECMP02101710_RS04975 and ECMP02101710_RS05515 and ECMP02101710_RS09925 and ECMP02101710_RS04955 and ECMP02101710_RS04980 and ECMP02101710_RS04985 and ECMP02101710_RS05510 and ECMP02101710_RS03365 and ECMP02101710_RS04950 and ECMP02101710_RS04940 and ECMP02101710_RS05030 and ECMP02101710_RS04930 and ECMP02101710_RS13615 and ECMP02101710_RS05330 and ECMP02101710_RS06120 and ECMP02101710_RS03770 and ECMP02101710_RS00540 and ECMP02101710_RS05000 and ECMP02101710_RS13605 and ECMP02101710_RS04945 and ECMP02101710_RS04935 and ECMP02101710_RS04830 and ECMP02101710_RS05010 and ECMP02101710_RS05035 and ECMP02101710_RS20805 and ECMP02101710_RS05005 and unknown gene and ECMP02101710_RS05045 and ECMP02101710_RS0125240 and ECMP02101710_RS13610 and ECMP02101710_RS05040 and (ECMP02101710_RS07155 or ECMP02101710_RS07160 or ECMP02101710_RS00925) and ECMP02101710_RS04965 and ECMP02101710_RS05055 and ECMP02101710_RS05325 and ECMP02101710_RS14235 and unknown gene and ECMP02101710_RS01615 and ECMP02101710_RS08605 and ECMP02101710_RS00530 and ECMP02101710_RS09250 and ECMP02101710_RS01625 and ECMP02101710_RS11330 and (WP_001402578.1 or ECMP02101710_RS05085) and ECMP02101710_RS00255 and ECMP02101710_RS02940 and ECMP02101710_RS17580 and ECMP02101710_RS19435 and ECMP02101710_RS18975 and ECMP02101710_RS13620 and ECMP02101710_RS01825 and ECMP02101710_RS04825 and ECMP02101710_RS12865 and unknown gene and ECMP02101710_RS08240 and ECMP02101710_RS03765 and unknown gene and ECMP02101710_RS0123245 | -
RNA transcription | → RNA transcription | cytosol | - | ECMP02101710_RS01610 and (ECMP02101710_RS06110 or ECMP02101710_RS12580 or WP_000437375.1 or WP_001410254.1) and (ECMP02101710_RS05605 or WP_001031057.1) and (ECMP02101710_RS02935 or WP_000239730.1) and ECMP02101710_RS08600 and ECMP02101710_RS05050 and ECMP02101710_RS10230 and ECMP02101710_RS06165 and unknown genes and ECMP02101710_RS01605 and unknown gene and ECMP02101710_RS08765 | -
Boundary reactions, cytosol, leaves the system: 4-Hydroxy-benzyl alcohol; 5-deoxyribose; 5-Methylthio-D-ribose; S-Adenosyl-4-methylthio-2-oxobutanoate; glycolaldehyde; Hydroquinone; Sodium; Biotin; 5-Deoxyadenosine; glycine betaine; KDO(2)-lipid IV(A) with laurate; [ThiS protein].
Boundary reactions, cytosol, both ways: 4,5-dihydroxy-2,3-pentanedione; Produced biomass; 5,6-Dimethylbenzimidazole; Sulfur; Thiocarboxy-[ThiS protein].
Boundary reactions, extracellular space, both ways: 1,5-Diaminopentane; 1-hydroxy S-ibuprofen; 1-hydroxy S-ibuprofen-glucuronide; 1-OH-midazolam-glucuronide; 1-OH-midazolam; 2-Dehydro-3-deoxy-D-gluconate; 2-Demethylmenaquinone 8; 2-hydroxy-atorvastatin-acid / ortho-hydroxy-atorvastatin acid; 2-hydroxy-atorvastatin-acyl-glucuronide; 2-hydroxy-atorvastatin-lactone / ortho-hydroxy-atorvastatin lactone; 2-hydroxy-atorvastatin-lactone-glucuronide; 2-hydroxy-S-ibuprofen; 2-hydroxy S-ibuprofen-glucuronide; 2-Hydroxyphenylacetate; 2-Oxobutanoate; 2-Hydroxycarbamazepine; 2-Hydroxy Carbamazepine Glucuronide; 2-Hydroxymetronidazole; 2-Hydroxymetronidazole Glucuronide; (3,4-dihydroxyphenyl)acetate; L-dopa; 3-hydroxy S-ibuprofen; 3-hydroxy S-ibuprofen-glucuronide; 3-Hydroxyphenylacetate; 3-methoxy-acetaminophen; 3-Hydroxycarbamazepine; 3-Hydroxy Carbamazepine Glucuronide; 3-Hydroxydesloratadine; 3-Hydroxydesloratadine Glucuronide; 3-Hydroxy N-Desethylamiodarone (3-Hydroxy_MDEA) (M8); 3-Hydroxy N-Desethylamiodarone Glucuronide (3-Hydroxy_MDEA_Glc) (M15); 3-Hydroxymorphinan; 3-Hydroxymorphinan O-Glucuronide; 4-Aminobutanoate; 4-Aminobenzoate; 4-Dehydroxytempol; 4-Dehydroxytempol 1-O-Glucuronide; 4-OH-midazolam-glucuronide; 4-Hydroxydiclofenac; 4-Hydroxydiclofenac Glucuronide; 4-Hydroxybenzyl Ketoprofen; 4-Hydroxybenzyl Ketoprofen Glucuronide; 4-Hydroxy Levamisole (M1); 4-Hydroxy Levamisole Glucuronide; 4-Hydroxymethamphetamine; 4-Hydroxymethamphetamine Glucuronide; 4-Hydroxypropanolol; 4-Hydroxypropranolol Glucuronide; 4-Hydroxytriazolam; 4-Hydroxy Triazolam Glucuronide; 4-Hydroxyvoriconazole; 4-Hydroxyvoriconazole Glucuronide; 4-OH-midazolam; 5-Aminosalicylic Acid (Mesalamine); 5-Fluorouracil; 5-Methyltetrahydrofolate; 5-Hydroxy-Sulfapyridine; 5-Hydroxy-Sulfapyridine-O-Glucuronide; 5-hydroxy-fluvastatin; 5-hydroxy-fluvastatin-glucuronide; 6-beta-OH-gliclazide; 6-beta-OH-gliclazide-glucuronide; 6-hydroxy-fluvastatin; 6-hydroxy-fluvastatin-glucuronide; 7-Aminoclonazepam; 7-beta-OH-gliclazide; 7-beta-OH-gliclazide-glucuronide; 7-Dehydrochenodeoxycholate; 3alpha,12alpha-Dihydroxy-7-oxo-5beta-cholanate; 7-hydroxy-Efavirenz; 7-hydroxy-Efavirenz Glucuronide; 8,14-Dihydroxyefavirenz; 8,14-Dihydroxyefavirenz Glucuronide; 8-hydroxy-Efavirenz; 8-hydroxy-Efavirenz Glucuronide; chenodeoxycholate; L-cysteate(1-); N-Hydroxylated Phenacetin; N-Hydroxylated Phenacetin Glucuronide; R-6-Hydroxywarfarin; R-6-Hydroxywarfarin Glucuronate; R-7-Hydroxywarfarin; R-7-Hydroxy Warfarin Glucuronate; R-8-Hydroxywarfarin; R-8-Hydroxywarfarin Glucuronate; S-4-Hydroxywarfarin; S-4-Hydroxywarfarin Glucuronate; S-6-Hydroxywarfarin; S-6-Hydroxywarfarin Glucuronate; Acetate; N-Acetyl-5-Aminosalicylic Acid; Acetyl 4-Aminobenzoylglycine; Acetyl 4-Aminobenzoylglycine Glucuronide; Acetoacetate; Acetaldehyde; N-acetyl-D-glucosamine; N-Acetylisoniazid; acetaminophen/ paracetamol; Acetaminophen Glucuronide; Acetaminophen glucuronide; Adenosine; Adenosylcobalamin; 2-Oxoglutarate; D-alanine; L-alanine; L-alanyl-L-aspartate; L-alanyl-L-glutamine; L-alanyl-L-glutamate; L-alanylglycine; L-alanyl-L-histidine; L-alanyl-L-leucine; L-alanyl-L-threonine; Allantoin; 4-Hydroxyalprazolam; 4-Hydroxyalprazolam Glucuronide; Alpha-Hydroxyalprazolam; Alpha-Hydroxyalprazolam Glucuronide; Desmethylalfentanil (AM14); Desmethylalfentanil Glucuronide (AM14 Glucuronide); AM1c (cyclosporine); AM1c-glucuronide (cyclosporine); N-(4-Hydroxyphenyl)Propanamide (AM5); N-(4-Hydroxyphenyl)Propanamide Glucuronide (AM5 Glucuronide); Desmethylnoralfentanil (AM6); Desmethylnoralfentanil Glucuronide (AM6 Glucuronide); Amiodarone; Carboxylamiodarone (M12); Carboxylamiodarone Glucuronide (M19); Amiodarone Glucuronide (M16); 4-Aminobenzoylglycine; 4-Aminobenzoylglycine Glucuronide; Oxidation Product Of M3 M6; Amantadine M6 Glucuronide; 7-Amino Nitrozepam; L-arabinose; Arbutin; L-arginine; L-asparagine; arsenite; arsenate; L-aspartate; atorvastatin-acid; atorvastatin-acyl-glucuronide / G2; atorvastatin-ether-glucuronide -G1; atorvastatin-lactone; atorvastatin-lactone-ether-glucuronide / G3; (Bis-(P-Hydroxyphenyl)-Pyridyl-2-Methane; Bis-(P-Hydroxy-Phenyl)-Pyridyl-2-Methane Glucuronide; BILR 355; BILR M10.
Boundary reactions, extracellular space, both ways: BILR M12; BILR M14; BILR M15; BILR M16; BILR M7; Bosentan; Bosentan Glucuronide; Biotin; Butyrate; butanesulfonate; benzoate; Benzoic Acid Glucuronide; Benzamide; calcium(2+); S-carboxy ibuprofen; S-carboxy ibuprofen glucuronide; Cob(I)alamin; Cob(II)alamin; Carbamazepine; Carbamazepine Glucuronide; Cadmium; CD6168; CD6168 Glucuronide; L-cysteinylglycine; Chloramphenicol; Chloramphenicol 3-Glucuronide; Choline; Cholate; Citrate; Chloride; Celecoxib; Carboxycelecoxib; Carboxycelecoxib Glucuronide; Celecoxib Glucuronide; Clopidogrel Carboxylic Acid; Clopidogrel Acyl-Beta-D-Glucuronide; Carbon dioxide; Co2+; L-Carnitine; cerivastatin-M1; cerivastatin-M23; cytosine; crotonobetaine; Cu2+; cerivastatin-M1-glucuronide; cerivastatin-M23-glucuronide; Cytidine; Clonazepam; Deaminated Amiodarone (M5); Deaminated Amiodarone Glucuronide (M14); 2-deoxyadenosine; Diclofenac; Diclofenac Acyl Glucuronide; Deoxycytidine; Di-N-Desethylamiodarone (DDEA); Di-N-Desethylamiodarone Glucuronide Conjugate (DDEA_Glc); Desmethylastemizole; Desmethylastemozole Glucuronide; Gemcitabine; 2,2-Difluorodeoxyuridine; glycochenodeoxycholate; Deoxyguanosine; 5,6-Dihydro-5-fluorouracil; 2,3-dihydroxicinnamic acid; 3-(2,3-Dihydroxyphenyl)propanoate; Digoxin; Digoxin 16-Glucuronide; Deoxyinosine; Deleobuvir; Deleobuvir Glucuronide; Dimethylamine; Dimethyl sulfide; Dimethyl sulfoxide; 5-O-Desmethyl Donepezil; 6-O-Desmethyldonepezil; Donepezil Metabolite M11; Donepezil Metabolite M12; Donepezil Metabolite M13; Donepezil Metabolite M14; Donepezil Metabolite M9; Etravarine Dihydroxylated (M4, M5, M6); Etravarine Dihydroxylated Glucuronide; Dihydroxyvoriconazole; Dihydroxyvoriconazole Glucuronide; Dopamine; 2-deoxy-D-ribose; Deoxyuridine; Dextrorphan; Dextrorphan O-Glucuronide; Efavirenz; Efavirenz Glucuronide; Eltrombopag; Eltrombopag Glucuronide (M2); Eltrombopag M3 (Glucuronide Conjugate); Eltrombopag M4 (Glucuronide Conjugate); Estradiol c; 17beta-estradiol 3-glucosiduronic acid; Estriol c; 16-Glucuronide-estriol; Estrone cytosol; estrone 3-glucosiduronic acid; Ethanolamine; ethanesulfonate; Ethanol; Ezetimibe; Ezetimibe Glucuronide; formaldehyde; 5-Fluorocytosine; Fe2+; Fe3+; Ferrichrome; Folate; Formate; D-Fructose; D-Fructuronate; L-Fucose 1-phosphate; Fumarate; fluvastatin; fluvstatin-glucuronide; des-isopropyl-dihydro-fluvastatin-tetranor; des-isopropyl-dihydro-fluvastatin-tetranor-glucuronide; D-Glucose 6-phosphate; D-Galactose; D-Galactarate; D-Galactonate; galactitol; D-Galacturonate; D-Glucosamine; gamma-butyrobetaine; glycocholate; glucuronide-conjugate of 3-methoxy-acetaminophen; D-glucose; D-gluconate; D-glucarate(2-); D-glucuronate; L-glutamine; Galantamine; Galantamine Glucuronide; L-glutamate; Glycine; Glycyl-L-asparagine; Glycyl-L-aspartate; glycine betaine; Glycerol; Glycerol 3-phosphate; Gly-Cys; Glycyl-L-glutamine; Glycyl-L-glutamate; Glycylleucine; Glycyl-L-methionine.
Boundary reactions, extracellular space, both ways: Glycylphenylalanine; Glycylproline; Glycyl-L-tyrosine; Gemfibrozil; Gemfibrozil 1-O-Beta-Glucuronide; Gemfibrozil M1 (4-Ring Hydroxylated Metabolite); Gemfibrozil M2 (Benzyl Alcohol Metabolite); Gemfibrozil M3 (Benzoic Acid Metabolite); M3 Glucuronide; M2 Glucuronide; M1 Glucuronide; Guanosine; glucuronide-thiomethyl-acetaminophen conjugate; proton; Hydrogen; Water; Hexadecanoate (n-C16:0); hexanesulfonate; Hg2+; L-histidine; Hesperetin; Hesperetin 3,7-Diglucuronide; Hesperetin 3-O-Glucuronide (Aglycone Of Hesperidin); Hesperetin 3-O-Sulfate; Hesperetin 3-O-Glucuronide 7-Sulfate; Hesperetin 7-O-Glucuronide (Aglycone Of Hesperidin); Hesperetin 7-O-Sulfate; Hesperetin 7-O-Glucuronide 3-Sulfate; Hypoxanthine; ibuprofen-S; ibuprofen acyl glucuronide; L-Idonate; L-isoleucine; Indomethacin; Indomethacin Glucuronide; indole-3-acetate; Indole; Inosine; Indinavir; Indanyl Glucuronide M1; Isethionic acid; Isoniazid; Isosorbide 5-Mononitrate; Isosorbide 5-Mononitrate 2-Beta-D-Glucuronide; potassium; Ketoprofen (2-(3-Benzoylphenyl)Propionic Acid); Ketoprofen Glucuronide; D-lactate; L-lactate; Lactulose; Lactose; L-leucine; Losartan-E3174/ losartan-M6; Losartan; Losartan-N1-glucuronide; Losartan-M4 (glucuronide derivative); Losartan-N2-glucuronide / Losartan-M7; L-lysine; L-malate; Maltose; Maltohexaose; maltotriose; D-Mannose; D-Mannose 6-phosphate; mannotriose (beta-1,4); Midazolam; Midazolam Glucuronide; Midazolam-Glucuronide; Melibiose; methanol; D-Methionine; L-methionine; L-methionyl-L-alanine; L-methionine-R-sulfoxide; L-Methionine Sulfoxide; magnesium; Misonidazole; Misonidazole Glucuronide; Mn2+; D-Mannitol; 3-(n-Morpholino)Propanesulfonic Acid; Menaquinone 7; Menaquinone 8; Morphine; Morphine 3-Glucuronide; Morphine 6-Glucuronide; methanesulfonate; Metronidazole; Metronidazole Beta-D-Glucuronide; Sodium; Nicotinate; Nicotinamide; Nitrosochloramphenicol; Ammonium; NMN; Nitrite; Nitrate; Nisoldipine (M5); Nisoldipine (M5) Glucuronide; Norverapamil; Norverapamil Glucuronide; Nitrazepam, Benzalin, Neozepam; O2; octadecanoate (n-C18:0); O-Desmethylepigalantamine; O-Desmethylepigalantamine Glucuronide; O-Desmethylgalantamine; O-Desmethylgalantamine Glucuronide; Etravarine Monohydroxylated (M1, M2, M3); Etravarine Monohydroxylated Glucuronide (M7); P-Hydroxyphenobarbital; Phenobarbital O-Glucuronide; Ornithine; oxalate(2-); phenylacetate; Lead; p-Cresol; L-phenylalanine; Protoheme; p-hydroxyphenylpropionic acid; 3-(3-Hydroxyphenyl)Propionate Glucuronide; Phenacetin Glucuronide; hydrogenphosphate; Pimelate; (R)-Pantothenate; Propionate; Diphosphate; Phenylpropanoate; L-proline; Probenecid; Probenecid Acyl Beta-D-Glucuronide; Prontosil; Prontosil Glucuronide; Propranolol; Propranolol Glucuronide; Paroxetine Mi; Paroxetine Mii; Paroxetine Mii Glucuronide; Paroxetine Mi Glucuronide; Putrescine; pitavastatin; pitavastatin-glucuronide; pravastatin; pravastatin glucuronide; Pyridoxamine; Pyridoxal; Pyridoxine; R406; Lactam N-Glucuronide Of R406; R529.
Boundary reactions, extracellular space, both ways: Glucuronide R529; R788 (Fostamatinib); Regorafenib; regorafenib-N-ß-glucuronide; Repaglinide; Repaglinide Acyl-Beta-D-Glucuronide; D-ribose; Riboflavin; SKF 104557 (N-Despropyl Ropinirole); SKF 104557 Carbamyl Glucuronide; SKF 96990; SKF 96990 Glucuronide; Hydroxy Ropinirole; SKF 89124 Glucuronide; rosuvastatin; rosuvastatin-glucuronide; Salicin; Sb-611855 (Intermediate Of M3); Sb_Y (Intermediate Of M4); D-glucitol; SCH 488128; SCH 57871; SCH 57871 Glucuronide; selenate; selenite; D-serine; L-serine; Nw 1689 (N-Dealkylated Safinamide); Nw 1689 Acyl Glucuronide; Sulfathiazole; Sulfathiazole Glucuronide; Siroheme; simvastatin-acyl-glucuronide; 2-Sulfamoylacetylphenol; 2-Sulfamoylacetylphenol Glucuronide; simvastatin dihydroxy acid form; SN-38; SN38 glucuronide; sulfate; Spermidine; Sulfinpyrazone; Sulfinpyrazone Glucuronide; Sulfinpyrazone Sulfone; Sulfinpyrazone Sulfone Glucuronide; Sitagliptin; Sitagliptin M3 (Ether Glucuronide Conjugate Of A Hydroxylated Derivative); Sitagliptin M4 (N-Carbomyl Glucuronide Conjugate); Stachyose; Succinate; Sucrose; sulfoacetate; D-Tagaturonate; N-(2-Methyl-3-Chlorophenyl)-Anthranilic Acid; Taurine; taurocholate; taurochenodeoxycholate; Troglitazone; Troglitazone Glucuronide; 5,6,7,8-Tetrahydrofolate; Thiamin; L-threonine; thiomethyl-sulphoxide-conjugate-acetaminophen; Thymidine; Tolfenamic Acid; Tolfenamic Acid 1A; Tolfenamic Acid 1B; Tolfenamic Acid 1X; Tolfenamic Acid 2; Tolfenamic Acid 2A; Tolfenamic Acid 3; Tolfenamic Acid 4; N-(2-Hydroxymethyl-3-Chlorophenyl)-Anthranilic Acid; N-(2-Hydroxymethyl-3-Chloro-4-Hydroxyphenyl)-Anthranilic Acid; N-(2-Formyl-3-Chlorophenyl) Anthranilic Acid; N-(2-Methyl-3- Chloro-4-Hydroxyphenyl)-Anthranilic Acid; Tolfenamic Acid M4A; N-(2-Methyl-3-Chloro-5-Hydroxyphenyl)-Anthranilic Acid; Tolfenamic Acid M5A; Tolfenamic Acid M5B; N-(2-Carboxy-3-Chlorophenyl)-Anthranilic Acid; N-(2-Methyl-3-Chloro-4-Metoxyphenyl)-Anthranilic Acid; Telmisartan; Telmisartan Glucuronide; trimethylamine; thiomethyl-conjugate-acetaminophen; Trimethylamine N-oxide; Tolcapone; Tolcapone N-Acetyl Amino Metabolite; Tolcapone N-Acetyl Amino Glucuronide; Tolcapone Amine Derivative; Tolcapone Amine Glucuronide; Tolcapone 3-Beta-D-Glucuronide; Tempol 1-O-Glucuronide And 4-O-Glucoside; Tempol 4-O-Glucoside; Tempol 4-O-Glucuronide; Tempol Hydroxylamine; Trehalose; L-tryptophan; thiomethyl-sulphoxide-acetaminophen-glucuronide; thiosulfate(2-); tetradecanoate (n-C14:0); L-tyrosine; uracil; Uridine; L-valine; Xanthine; aldehydo-D-xylose; Zinc.